AGORA2 Salmonella enterica subsp enterica serovar Heidelberg str 41573: genome-scale metabolic model of Salmonella enterica subsp enterica serovar Heidelberg str 41573 (version 2.01)
AGORA2 reconstructs the metabolism of human-associated microbes: drafts from KBase/ModelSEED refined with the DEMETER pipeline (Heinken et al. 2023, PMID 36658342).

The model has 2367 reactions, 2141 metabolites and 1447 genes. Metabolites by compartment: cytosol 1721, extracellular space 210, periplasm 210.

Subsystems (reactions, genes):
- Transport, periplasmatic: 439, 0
- Exchange/demand reaction: 228, 115
- Glycerophospholipid metabolism: 203, 65
- Fatty acid synthesis: 131, 12
- Nucleotide interconversion: 84, 69
- Xenobiotics metabolism: 48, 42
- Arginine and proline metabolism: 46, 71
- Glycolysis/gluconeogenesis: 38, 61
- Cell wall biosynthesis: 38, 39
- Vitamin B12 metabolism: 36, 30
- Pyruvate metabolism: 34, 66
- Reactions with no subsystem: 34, 24
- Valine, leucine, and isoleucine metabolism: 32, 38
- Pentose and glucuronate interconversions: 31, 56
- Pentose phosphate pathway: 31, 52
- Lipopolysaccharide biosynthesis: 30, 30
- Methionine and cysteine metabolism: 29, 36
- Folate metabolism: 28, 31
- Fructose and mannose metabolism: 28, 57
- Tyrosine metabolism: 23, 31
- Ubiquinone and other terpenoid-quinone biosynthesis: 23, 19
- Citric acid cycle: 23, 38
- Pyrimidine synthesis: 23, 22
- Lysine metabolism: 22, 25
- Glycine, serine, alanine, and threonine metabolism: 22, 40
- Starch and sucrose metabolism: 22, 24
- Fatty acid oxidation: 21, 19
- NAD metabolism: 21, 28
- Aminosugar metabolism: 20, 34
- Flavonoid, isoflavonoid, and polyphenol metabolism: 20, 17
- Phenylalanine metabolism: 20, 30
- Biotin metabolism: 19, 13
- Histidine metabolism: 19, 26
- Terpenoid backbone biosynthesis: 19, 18
- Miscellaneous: 18, 30
- Peptide metabolism: 18, 9
- Purine catabolism: 17, 22
- Propanoate metabolism: 16, 37
- Pyrimidine catabolism: 16, 20
- Tryptophan metabolism: 16, 26
- Vitamin B6 metabolism: 15, 23
- Vitamin B2 metabolism: 15, 16
- Thiamine metabolism: 14, 21
- CoA synthesis: 13, 12
- Glyoxylate and dicarboxylate metabolism: 13, 35
- Glutathione metabolism: 13, 24
- Sulfur metabolism: 13, 21
- Purine synthesis: 13, 13
- Drug metabolism: 12, 3
- Glutamate metabolism: 12, 18
- Alanine and aspartate metabolism: 12, 18
- Galactose metabolism: 12, 20
- Inositol phosphate metabolism: 12, 13
- Butanoate metabolism: 11, 11
- Beta-alanine metabolism: 9, 17
- Ascorbate and aldarate metabolism: 9, 14
- Aminobenzoate degradation: 9, 11
- Heme synthesis: 9, 11
- Urea cycle: 8, 21
- N-glycan degradation: 7, 8
- Sphingolipid metabolism: 7, 6
- Others: 7, 10
- Methane metabolism: 6, 9
- Plant polysaccharide degradation: 6, 4
- Nucleotide sugar metabolism: 6, 14
- Unassigned: 6, 18
- Cholesterol metabolism: 5, 6
- O-glycan degradation: 5, 4
- Nucleotide salvage pathway: 4, 6
- Phenylpropanoid biosynthesis: 4, 2
- Steroid metabolism: 4, 6
- Tetrahydrobiopterin metabolism: 4, 3
- Squalene and cholesterol synthesis: 4, 7
- Geraniol degradation: 4, 9
- Nitrogen metabolism: 4, 4
- Vitamin A metabolism: 4, 9
- Zeatin biosynthesis: 3, 3
- Fluorobenzoate degradation: 3, 1
- Nicotine degradation: 3, 3
- Primary amine metabolism: 3, 3
- Bile acid metabolism: 3, 2
- Fatty acid biosynthesis: 3, 2
- Taurine and hypotaurine metabolism: 3, 8
- Selenoamino acid metabolism: 3, 5
- ROS detoxification: 3, 11
- Chlorocyclohexane and chlorobenzene degradation: 2, 1
- Toluene degradation: 2, 3
- Atrazine degradation: 2, 2
- Benzoate degradation: 2, 2
- Oxidative phosphorylation: 2, 4
- Biosynthesis of siderophore group nonribosomal peptides: 2, 3
- tRNA Charging: 2, 3
- Xylene degradation: 2, 1
- Histone phosphorylation: 2, 5
- Limonene and pinene degradation: 2, 3
- Naphthalene degradation: 2, 2
- CoA catabolism: 2, 3
- Carbon fixation pathways in prokaryotes: 1, 4
- alpha-Linolenic acid metabolism: 1, 1
- Glycine, serine and threonine metabolism: 1, 1
- Phosphonate and phosphinate metabolism: 1, 1
- Transport, extracellular: 1, 0
- C5-branched dibasic acid metabolism: 1, 2
- Inorganic ion metabolism: 1, 1
- Arachidonic acid metabolism: 1, 2
- Alkaloid synthesis: 1, 1
- Chloroalkane and chloroalkene degradation: 1, 1
- D-Arginine and D-ornithine metabolism: 1, 2
- Oxalate metabolism: 1, 2
- Cyanoamino acid metabolism: 1, 3
- Aminophosphonate metabolism: 1, 2
- Lipoate metabolism: 1, 2
- Phosphatidylinositol phosphate metabolism: 1, 1
- Carbon fixation in photosynthetic organisms: 1, 1
- Isoquinoline alkaloid biosynthesis: 1, 1
- Bile acid synthesis: 1, 5